Folate biosynthesis in Corynebacterium simulans
Subsystem of KBase model GCF_001586215.1, a genome-scale metabolic model of Corynebacterium simulans. It holds 13 reactions and 11 genes.
The model file names no subsystems; reactions are grouped by the subsystem or pathway that their identifiers have in BiGG, VMH, KEGG or MetaCyc, so a group may be only a fragment of its pathway.

1. chorismate:L-glutamine aminotransferase, EC 2.6.1.85
   L-Glutamine + Chorismate ⇌ L-Glutamate + ADC  (cytosol)
   Genes: WM42_RS02125 or WM42_RS07085 or WM42_RS02125

2. 7,8-dihydropteroate:L-glutamate ligase (ADP-forming), EC 6.3.2.12, 6.3.2.17
   ATP + L-Glutamate + Dihydropteroate → ADP + Phosphate + H+ + Dihydrofolate  (cytosol)
   Genes: WM42_RS10035

3. Tetrahydrofolate:L-glutamate gamma-ligase (ADP-forming), EC 6.3.2.17
   ATP + L-Glutamate + Tetrahydrofolate → ADP + Phosphate + H+ + THF-L-glutamate  (cytosol)
   Genes: WM42_RS10035

4. 4-amino-4-deoxychorismate pyruvate-lyase, EC 4.1.3.38
   ADC → Pyruvate + H+ + ABEE  (cytosol)
   Genes: WM42_RS08985 and WM42_RS02120

5. 2-amino-4-hydroxy-6-hydroxymethyl-7,8-dihydropteridine-diphosphate:4-aminobenzoate 2-amino-4-hydroxydihydropteridine-6-methenyltransferase, EC 2.5.1.15
   ABEE + 2-Amino-4-hydroxy-6-hydroxymethyl-7-8-dihydropteridinediphosphate → PPi + H+ + Dihydropteroate  (cytosol)
   Genes: WM42_RS08495

6. 2-amino-4-hydroxy-6-hydroxymethyl-7,8-dihydropteridine:4-aminobenzoate 2-amino-4-hydroxydihydropteridine-6-methenyltransferase, EC 2.5.1.15
   ABEE + 6-hydroxymethyl dihydropterin ⇌ H2O + Dihydropteroate  (cytosol)
   Genes: WM42_RS08495

7. GTP 8,9-hydrolase, EC 3.5.4.16
   H2O + GTP → Formamidopyrimidine nucleoside triphosphate  (cytosol)
   Genes: WM42_RS08490

8. formamidopyrimidine nucleoside triphosphate amidohydrolase, EC 3.5.4.16
   H2O + Formamidopyrimidine nucleoside triphosphate ⇌ Formate + H+ + 2,5-Diaminopyrimidine nucleoside triphosphate  (cytosol)
   Genes: WM42_RS08490

9. 2,5-Diaminopyrimidine nucleoside triphosphate mutase, EC 3.5.4.16
   2,5-Diaminopyrimidine nucleoside triphosphate ⇌ 2,5-Diamino-6-(5'-triphosphoryl-3',4'-trihydroxy-2'-oxopentyl)- amino-4-oxopyrimidine  (cytosol)
   Genes: WM42_RS08490

10. 2-Amino-4-hydroxy-6-(erythro-1,2,3-trihydroxypropyl) dihydropteridine triphosphate hydrolase, EC 3.5.4.16
   2,5-Diamino-6-(5'-triphosphoryl-3',4'-trihydroxy-2'-oxopentyl)- amino-4-oxopyrimidine → H2O + 7,8-Dihydroneopterin 3'-triphosphate  (cytosol)
   Genes: WM42_RS08490

11. 2-Amino-4-hydroxy-6-(erythro-1,2,3-trihydroxypropyl) dihydropteridine triphosphate phosphohydrolase (alkaline optimum), EC 3.1.3.1
   3 H2O + 7,8-Dihydroneopterin 3'-triphosphate → 3 Phosphate + 3 H+ + Dihydroneopterin  (cytosol)
   Genes: WM42_RS11205 and WM42_RS07340

12. 2-amino-4-hydroxy-6-(D-erythro-1,2,3-trihydroxypropyl)-7,8-dihydropteridine glycolaldehyde-lyase, EC 4.1.2.25
   Dihydroneopterin ⇌ Glycolaldehyde + 6-hydroxymethyl dihydropterin  (cytosol)
   Genes: WM42_RS08500

13. ATP:2-amino-4-hydroxy-6-hydroxymethyl-7,8-dihydropteridine 6'-pyrophosphotransferase, EC 2.7.6.3
   ATP + 6-hydroxymethyl dihydropterin ⇌ AMP + H+ + 2-Amino-4-hydroxy-6-hydroxymethyl-7-8-dihydropteridinediphosphate  (cytosol)
   Genes: WM42_RS08505